One subsystem of AGORA2 Cutibacterium acnes HL074PA1, a genome-scale metabolic model of Cutibacterium acnes HL074PA1, version 2.01: 17 reactions and 18 genes.

1. S-Adenosyl-L-methionine:zymosterol C-methyltransferase
   S-Adenosyl-L-methionine + zymosterol ⇌ S-Adenosyl-L-homocysteine + Fecosterol + H+  (cytosol)
   Genes: HMPREF9574_RS09890 or WP_002516154.1

2. S-Adenosyl-L-methionine: Cycloartenol Methyltransferase
   S-Adenosyl-L-methionine + Cycloartenol ⇌ 24-Methylenecycloartanol + S-Adenosyl-L-homocysteine + H+  (cytosol)
   Genes: WP_002516154.1 or HMPREF9574_RS09890

3. Deoxylimonate A-ring-lactonohydrolase
   Deoxylimonate + H2O ⇌ Deoxylimononic acid D-ring-lactone + H+  (cytosol)
   Genes: HMPREF9574_RS01970 or HMPREF9574_RS01975 or WP_002520207.1 or WP_074022619.1 or WP_002515422.1 or HMPREF9574_RS10265

4. Gamma-Coniceine reductase
   gamma-Coniceine + NADPH ⇌ Coniine + NADP+  (cytosol)
   Genes: WP_002520333.1

5. hydroxycinnamoyl-CoA:anthocyanidin 3,5-diglucoside 5-O-glucoside-6-O-hydroxycinnamoyltransferase
   Caffeoyl-CoA + Pelargonidin 3,5-di-beta-D-glucoside ⇌ CoA + H+ + Pelargonidin 3-glucoside 5-caffeoylglucoside  (cytosol)
   Genes: HMPREF9574_RS05795 or HMPREF9574_RS06800

6. hydroxycinnamoyl-CoA:anthocyanidin 3,5-diglucoside 5-O-glucoside-6-O-hydroxycinnamoyltransferase
   Caffeoyl-CoA + Delphinidin 3,5-diglucoside ⇌ CoA + Delphinidin 3-glucoside 5-caffoyl-glucoside + H+  (cytosol)
   Genes: HMPREF9574_RS05795 or HMPREF9574_RS06800

7. hydroxycinnamoyl-CoA:anthocyanidin 3,5-diglucoside 5-O-glucoside-6-O-hydroxycinnamoyltransferase
   4-coumaroyl-CoA(4-) + Pelargonidin 3,5-di-beta-D-glucoside ⇌ Pelargonidin 3-O-beta-D-glucoside 5-O-(6-coumaroyl-beta-D-glucoside) + CoA  (cytosol)
   Genes: HMPREF9574_RS05795 or HMPREF9574_RS06800

8. hydroxycinnamoyl-CoA:anthocyanidin 3,5-diglucoside 5-O-glucoside-6-O-hydroxycinnamoyltransferase
   4-coumaroyl-CoA(4-) + Delphinidin 3,5-diglucoside ⇌ Delphinidin 3-O-beta-D-glucoside 5-O-(6-coumaroyl-beta-D-glucoside) + CoA  (cytosol)
   Genes: HMPREF9574_RS05795 or HMPREF9574_RS06800

9. hydroxycinnamoyl-CoA:anthocyanidin 3,5-diglucoside 5-O-glucoside-6-O-hydroxycinnamoyltransferase
   Caffeoyl-CoA + Cyanin ⇌ Cyanidin 3-glucoside 5-caffeoylglucoside + CoA + H+  (cytosol)
   Genes: HMPREF9574_RS05795 or HMPREF9574_RS06800

10. hydroxycinnamoyl-CoA:anthocyanidin 3,5-diglucoside 5-O-glucoside-6-O-hydroxycinnamoyltransferase
   4-coumaroyl-CoA(4-) + Cyanin ⇌ Cyanidin 3-O-beta-D-glucoside 5-O-(6-coumaroyl-beta-D-glucoside) + CoA  (cytosol)
   Genes: HMPREF9574_RS06800 or HMPREF9574_RS05795

11. 2-hydroxy-2,3-dihydrodaidzein:NADP+ 2-oxidoreductase
   2-Hydroxydihydrodaidzein + NADP+ ⇌ 2-Hydroxydaidzein + H+ + NADPH  (cytosol)
   Genes: WP_002515063.1

12. Malonyl-CoA:anthranilate N-malonyltransferase
   anthranilate + Malonyl-CoA ⇌ CoA + N-Malonylanthranilate  (cytosol)
   Genes: HMPREF9574_RS01800 or WP_002515195.1

13. (R)-mandelate:NAD+ 2-oxidoreductase
   NAD+ + (R)-Mandelate ⇌ Benzoylformate + H+ + NADH  (cytosol)
   Genes: WP_011183651.1 or HMPREF9574_RS07800

14. (R)-(+)-Citronellal:NAD+ Oxidoreductase
   H2O + NAD+ + (R)-(+)-Citronellal ⇌ Citronellate + 2 H+ + NADH  (cytosol)
   Genes: HMPREF9574_RS07800 or WP_011183651.1

15. (S)-(-)-Citronellal:NAD+ Oxidoreductase
   H2O + NAD+ + (S)-3,7-Dimethyloct-6-enal ⇌ Citronellate + 2 H+ + NADH  (cytosol)
   Genes: HMPREF9574_RS07800 or WP_011183651.1

16. violaxanthin-neoxanthin isomerase (epoxide-opening)
   Violaxanthin ⇌ Neoxanthin  (cytosol)
   Genes: HMPREF9574_RS07585 or WP_002517204.1

17. violaxanthin-neoxanthin isomerase (epoxide-opening)
   9-cis-Neoxanthin ⇌ 9-cis-Violaxanthin  (cytosol)
   Genes: HMPREF9574_RS07585 or WP_002517204.1

Genes: HMPREF9574_RS09890, WP_002516154.1, HMPREF9574_RS01970, HMPREF9574_RS01975, WP_002520207.1, WP_074022619.1, WP_002515422.1, HMPREF9574_RS10265, WP_002520333.1, HMPREF9574_RS05795, HMPREF9574_RS06800, WP_002515063.1, HMPREF9574_RS01800, WP_002515195.1, WP_011183651.1, HMPREF9574_RS07800, HMPREF9574_RS07585, WP_002517204.1

Subsystem: Flavonoid, isoflavonoid, and polyphenol metabolism